Cardiolipin Biosynthesis CL(18:4(6Z,9Z,12Z,15Z)/20:4(5Z,8Z,11Z,14Z)/20:2(11Z,14Z)/18:4(6Z,9Z,12Z,15Z)) (PW251818)

Organism: Homo sapiens
Category: Metabolic

Reactions among these elements
1. Dihydroxyacetone phosphate + NADH => Glycerol 3-phosphate + NAD; catalyst: Glycerol-3-phosphate dehydrogenase [NAD(+)], cytoplasmic (GPD1)
2. Stearidonoyl-CoA + Glycerol 3-phosphate => Coenzyme A + LysoPA(18:4(6Z,9Z,12Z,15Z)/0:0); catalyst: Glycerol-3-phosphate acyltransferase (GPAM)
3. LysoPA(18:4(6Z,9Z,12Z,15Z)/0:0) + Arachidonyl-CoA => Coenzyme A + PA(18:4(6Z,9Z,12Z,15Z)/20:4(5Z,8Z,11Z,14Z)); catalyst: 1-Acyl-sn-glycerol-3-phosphate acyltransferase epsilon

Proteins
Glycerol-3-phosphate dehydrogenase [NAD(+)], cytoplasmic (GPD1, P21695); 1-Acyl-sn-glycerol-3-phosphate acyltransferase epsilon (AGPAT5, Q9NUQ2); Phosphatidate cytidylyltransferase 2 (CDS2, O95674); CDP-diacylglycerol--glycerol-3-phosphate 3-phosphatidyltransferase, mitochondrial (PGS1, Q32NB8); Phosphatidylglycerophosphatase and protein-tyrosine phosphatase 1 (PTPMT1, Q8WUK0); Cardiolipin synthase (CRLS1, Q9UJA2); Glycerol-3-phosphate acyltransferase

Genes in the diagram
GPAM

Metabolites
Arachidonyl-CoA; Coenzyme A; Cytidine monophosphate; Cytidine triphosphate; Dihydroxyacetone phosphate; Glycerol 3-phosphate; Hydrogen Ion; LysoPA(18:4(6Z,9Z,12Z,15Z)/0:0); NAD; NADH; PA(18:4(6Z,9Z,12Z,15Z)/20:4(5Z,8Z,11Z,14Z)); PG(16:0/16:0); Phosphate; Pyrophosphate; Stearidonoyl-CoA; Water

Description
Cardiolipin (CL) is an important component of the inner mitochondrial membrane where it constitutes about 20% of the total lipid composition. It is essential for the optimal function of numerous enzymes that are involved in mitochondrial energy metabolism (Wikipedia). Cardiolipin biosynthesis occurs mainly in the mitochondria, but there also exists an alternative synthesis route for CDP-diacylglycerol that takes place in the endoplasmic reticulum. This second route may supplement this pathway. All membrane-localized enzymes are coloured dark green in the image. First, dihydroxyacetone phosphate (or glycerone phosphate) from glycolysis is used by the cytosolic enzyme glycerol-3-phosphate dehydrogenase [NAD(+)] to synthesize sn-glycerol 3-phosphate. Second, the mitochondrial outer membrane enzyme glycerol-3-phosphate acyltransferase esterifies an acyl-group to the sn-1 position of sn-glycerol 3-phosphate to form 1-acyl-sn-glycerol 3-phosphate (lysophosphatidic acid or LPA). Third, the enzyme 1-acyl-sn-glycerol-3-phosphate acyltransferase converts LPA into phosphatidic acid (PA or 1,2-diacyl-sn-glycerol 3-phosphate) by esterifying an acyl-group to the sn-2 position of the glycerol backbone. PA is then transferred to the inner mitochondrial membrane to continue cardiolipin synthesis. Fourth, magnesium-dependent phosphatidate cytidylyltransferase catalyzes the conversion of PA into CDP-diacylglycerol. Fifth, CDP-diacylglycerol--glycerol-3-phosphate 3-phosphatidyltransferase synthesizes phosphatidylglycerophosphate (PGP). Sixth, phosphatidylglycerophosphatase and protein-tyrosine phosphatase dephosphorylates PGP to form phosphatidylglycerol (PG). Last, cardiolipin synthase catalyzes the synthesis of cardiolipin by transferring a phosphatidyl group from a second CDP-diacylglycerol to PG. It requires a divalent metal cation cofactor.

References
PMID 16678169, PMID 21173190, PMID 22409430, PMID 18238778